Pyrimidine metabolism in Peptoniphilus lacrimalis DSM 7455
Subsystem of EMBL GEMs Peptoniphilus lacrimalis DSM 7455, a genome-scale metabolic model of Peptoniphilus lacrimalis DSM 7455. It holds 5 reactions and 4 genes.
The model file names no subsystems; reactions are grouped by the subsystem or pathway that their identifiers have in BiGG, VMH, KEGG or MetaCyc, so a group may be only a fragment of its pathway.

1. DCMP deaminase, EC 3.5.4.12
   DCMP + H+ + H2O ⇌ DUMP + Ammonium  (cytosol)
   Genes: WP_004826371.1

2. Nucleoside-triphosphatase (UTP), EC 3.6.1.5
   H2O + UTP → H+ + Phosphate + UDP  (cytosol)
   Genes: WP_019034874.1

3. Pyrimidine-nucleoside phosphorylase (cytosine), EC 2.4.2.2
   Cytosine + Alpha-D-Ribose 1-phosphate → Cytidine + Phosphate  (cytosol)
   Genes: WP_019034977.1

4. ITP:cytidine 5'-phosphotransferase, EC 2.7.1.48
   Cytidine + ITP → CMP + H+ + IDP  (cytosol)
   Genes: WP_019034864.1

5. Uridine kinase (ITP:Uridine), EC 2.7.1.48
   ITP + Uridine → H+ + IDP + UMP  (cytosol)
   Genes: WP_019034864.1

Genes: WP_004826371.1, WP_019034864.1, WP_019034874.1, WP_019034977.1